AGORA2 Coprococcus nov ERR1203948, a genome-scale metabolic model of Coprococcus nov ERR1203948: subsystems with one or two reactions

Glutathione metabolism
- L-cysteinylglycine + H2O -> L-cysteine + Glycine in the cytosol. Alanyl Aminopeptidase (Cys-Gly) (EC 3.4.11.1, 3.4.11.2, 3.4.11.23, 3.4.13.-, 3.4.13.18), encoded by (ERR1203948.contigs.RAST.CDS.917 or ERR1203948.contigs.RAST.CDS.1484) or (ERR1203948.contigs.RAST.CDS.681 or ERR1203948.contigs.RAST.CDS.2257 or ERR1203948.contigs.RAST.CDS.2572) or ERR1203948.contigs.RAST.CDS.1005.
- L-cysteinylglycine + L-glutamate -> Reduced glutathione + H2O in the cytosol. Gamma-glutamyltransferase (EC 2.3.2.2), no gene assigned.

Biotin metabolism
- Holocarboxylase (biotin covalent bound to Lys residue of apoC) + ATP + Bicarbonate -> ADP + Carboxybiotin-carboxyl-carrier protein + H+ + phosphate in the cytosol. biotin-carboxyl-carrier-protein:carbon-dioxide ligase (ADP-forming), encoded by unknown gene and ERR1203948.contigs.RAST.CDS.392 and ERR1203948.contigs.RAST.CDS.1339 and ERR1203948.contigs.RAST.CDS.394.
- S-Adenosyl-L-methionine + Dethiobiotin + Sulfur -> Biotin + 5-Deoxyadenosine + H+ + L-methionine in the cytosol. Biotin synthase (EC 2.8.1.6), encoded by ERR1203948.contigs.RAST.CDS.954.

Benzoate degradation
- 2-Carboxy-2,5-dihydro-5-oxofuran-2-acetate + H+ -> 5-Oxo-4,5-dihydrofuran-2-acetate + CO2 in the cytosol. 4-carboxymuconolactone decarboxylase (EC 4.1.1.44), encoded by ERR1203948.contigs.RAST.CDS.1620 or ERR1203948.contigs.RAST.CDS.738.

Heme synthesis
- Coproporphyrinogen III + 2 H+ + O2 -> 2 CO2 + 2 H2O + Protoporphyrinogen IX in the cytosol. Coproporphyrinogen Oxidase (O2 Required) (EC 1.3.3.3), encoded by ERR1203948.contigs.RAST.CDS.603.

Nucleotide sugar metabolism
- dTTP + D-Glucose 1-phosphate + H+ -> dTDP-glucose(2-) + Diphosphate in the cytosol. Glucose-1-Phosphate Thymidylyltransferase (EC 2.7.7.24), encoded by ERR1203948.contigs.RAST.CDS.3157 or ERR1203948.contigs.RAST.CDS.2849.
- dTDP-glucose(2-) -> dTDP-4-dehydro-6-deoxy-alpha-D-glucose(2-) + H2O in the cytosol. DTDPglucose 4, 6-Dehydratase (EC 4.2.1.46), encoded by ERR1203948.contigs.RAST.CDS.3156 or ERR1203948.contigs.RAST.CDS.2848.

Lipopolysaccharide biosynthesis
- phosphate + Sucrose <-> D-Fructose + D-Glucose 1-phosphate in the cytosol. Glucosyltransferase IV, reversible (EC 2.4.1.-), encoded by ERR1203948.contigs.RAST.CDS.527.
- dTDP-4-dehydro-6-deoxy-L-mannose(2-) + H+ + NADPH <-> dTDP-L-rhamnose + NADP+ in the cytosol. dTDP-4-dehydrorhamnose reductase, reversible (EC 1.1.1.133), encoded by ERR1203948.contigs.RAST.CDS.2847 or ERR1203948.contigs.RAST.CDS.3155.

tRNA Charging
- ATP + L-glutamate + tRNA (Glu) -> AMP + L-Glutamyl-tRNA(Glu) + Diphosphate in the cytosol. Glutamyl-tRNA synthetase (EC 6.1.1.17), encoded by ERR1203948.contigs.RAST.CDS.440.

Tetrahydrobiopterin metabolism
- GTP + H2O -> 7,8-dihydroneopterin 3-triphosphate(4-) + Formate + H+ in the cytosol. GTP Cyclohydrolase I (EC 3.5.4.16), encoded by ERR1203948.contigs.RAST.CDS.2610.

Miscellaneous
- CO2 + H2O <-> H+ + Bicarbonate in the cytosol. Carboxylic Acid Dissociation (EC 4.2.1.1), encoded by ERR1203948.contigs.RAST.CDS.2591.

Squalene and cholesterol synthesis
- Isopentenyl diphosphate <-> Dimethylallyl diphosphate in the cytosol. Isopentenyl-Diphosphate D-Isomerase (EC 5.3.3.2), encoded by ERR1203948.contigs.RAST.CDS.1834.

Oxidative phosphorylation
- H2O + Diphosphate -> H+ + 2 phosphate in the cytosol. Inorganic Diphosphatase (EC 3.6.1.1), encoded by ERR1203948.contigs.RAST.CDS.2799.

Others
- NADP+ + Protein dithiol <-> H+ + NADPH + Protein disulfide in the cytosol. NADPH protein-disulfide oxidoreductase, encoded by ERR1203948.contigs.RAST.CDS.1105.

Lipoate metabolism
- ATP + Lipoate <-> lipoyl-AMP(1-) + Diphosphate in the cytosol. RE1944 (EC 2.3.1.65), encoded by ERR1203948.contigs.RAST.CDS.2613.

Selenoamino acid metabolism
- ATP + H2O + Selenide -> AMP + phosphate + Selenophosphate in the cytosol. Selenophosphate Synthase (EC 2.7.9.3), encoded by ERR1203948.contigs.RAST.CDS.1539.

ROS detoxification
- Hydrogen peroxide + Reduced thioredoxin -> 2 H2O + Oxidized thioredoxin in the cytosol. hydrogen peroxide reductase (thioredoxin) (EC 1.11.1.7), encoded by ERR1203948.contigs.RAST.CDS.448 or ERR1203948.contigs.RAST.CDS.9 or ERR1203948.contigs.RAST.CDS.151.

Sulfur metabolism
- H+ + NADPH + Oxidized thioredoxin <-> NADP+ + Reduced thioredoxin in the cytosol. Thioredoxin reductase (EC 1.8.1.9), encoded by ERR1203948.contigs.RAST.CDS.449.